Propanoate metabolism in an organism or community that the file does not name
Subsystem of bin2.mdl (vicru93/Community-scale-metabolic-modelling-in-AD), a genome-scale metabolic model of an organism or community that the file does not name. It holds 6 reactions and 16 genes.
The model file names no subsystems; reactions are grouped by the subsystem or pathway that their identifiers have in BiGG, VMH, KEGG or MetaCyc, so a group may be only a fragment of its pathway.

1. Propionyladenylate:CoA propionyltransferase, EC 6.2.1.1, 6.2.1.17
   CoA + Propionyladenylate => AMP + H+ + Propionyl-CoA  (cytosol)
   Genes: bin2_SPAdes_re-assembly_contigs.fa_assembly.RAST.CDS.532 and bin2_SPAdes_re-assembly_contigs.fa_assembly.RAST.CDS.532_mRNA

2. propanoyl-CoA:phosphate propanoyltransferase, EC 2.3.1.8, 2.3.1.-, 2.3.1.222
   Phosphate + Propionyl-CoA <=> CoA + Propionyl phosphate  (cytosol)
   Genes: bin2_SPAdes_re-assembly_contigs.fa_assembly.RAST.CDS.582_mRNA and bin2_SPAdes_re-assembly_contigs.fa_assembly.RAST.CDS.582

3. Propanoate:CoA ligase (ADP-forming), EC 6.2.1.13
   ATP + CoA + Propionate => ADP + Phosphate + Propionyl-CoA  (cytosol)
   Genes: bin2_SPAdes_re-assembly_contigs.fa_assembly.RAST.CDS.1854 and bin2_SPAdes_re-assembly_contigs.fa_assembly.RAST.CDS.1854_mRNA

4. Propane-1,3-diol:NAD+ 1-oxidoreductase, EC 1.1.1.1, 1.1.1.202
   NADH + H+ + Propanal <=> NAD + Optal  (cytosol)
   Genes: bin2_SPAdes_re-assembly_contigs.fa_assembly.RAST.CDS.707_mRNA and bin2_SPAdes_re-assembly_contigs.fa_assembly.RAST.CDS.707

5. 2-oxobutanoate:ferredoxin 2-oxidoreductase (CoA-propanoylating), EC 1.2.7.2, 1.2.7.1
   CoA + 2-Oxobutyrate + 2 Oxidizedferredoxin => CO2 + H+ + Propionyl-CoA + 2 Reducedferredoxin  (cytosol)
   Genes: bin2_SPAdes_re-assembly_contigs.fa_assembly.RAST.CDS.1132_mRNA and bin2_SPAdes_re-assembly_contigs.fa_assembly.RAST.CDS.1133 and bin2_SPAdes_re-assembly_contigs.fa_assembly.RAST.CDS.1135_mRNA and bin2_SPAdes_re-assembly_contigs.fa_assembly.RAST.CDS.1132 and bin2_SPAdes_re-assembly_contigs.fa_assembly.RAST.CDS.1133_mRNA and bin2_SPAdes_re-assembly_contigs.fa_assembly.RAST.CDS.1134 and bin2_SPAdes_re-assembly_contigs.fa_assembly.RAST.CDS.1134_mRNA and bin2_SPAdes_re-assembly_contigs.fa_assembly.RAST.CDS.1135

6. 1-aminocyclopropane-1-carboxylate aminohydrolase (isomerizing), EC 3.5.99.7, 4.1.99.4
   NH3 + 2-Oxobutyrate => 1-Aminocyclopropane-1-carboxylate + H2O  (cytosol)

Genes: bin2_SPAdes_re-assembly_contigs.fa_assembly.RAST.CDS.582_mRNA, bin2_SPAdes_re-assembly_contigs.fa_assembly.RAST.CDS.582, bin2_SPAdes_re-assembly_contigs.fa_assembly.RAST.CDS.532, bin2_SPAdes_re-assembly_contigs.fa_assembly.RAST.CDS.532_mRNA, bin2_SPAdes_re-assembly_contigs.fa_assembly.RAST.CDS.1854, bin2_SPAdes_re-assembly_contigs.fa_assembly.RAST.CDS.1854_mRNA, bin2_SPAdes_re-assembly_contigs.fa_assembly.RAST.CDS.707_mRNA, bin2_SPAdes_re-assembly_contigs.fa_assembly.RAST.CDS.707, bin2_SPAdes_re-assembly_contigs.fa_assembly.RAST.CDS.1132_mRNA, bin2_SPAdes_re-assembly_contigs.fa_assembly.RAST.CDS.1133, bin2_SPAdes_re-assembly_contigs.fa_assembly.RAST.CDS.1135_mRNA, bin2_SPAdes_re-assembly_contigs.fa_assembly.RAST.CDS.1132, bin2_SPAdes_re-assembly_contigs.fa_assembly.RAST.CDS.1133_mRNA, bin2_SPAdes_re-assembly_contigs.fa_assembly.RAST.CDS.1134, bin2_SPAdes_re-assembly_contigs.fa_assembly.RAST.CDS.1134_mRNA, bin2_SPAdes_re-assembly_contigs.fa_assembly.RAST.CDS.1135